Cyanoamino acid metabolism in Staphylococcus aureus (strain JKD6159)
Subsystem of Path2Models BMID000000142408, a genome-scale metabolic model of Staphylococcus aureus (strain JKD6159). It holds 5 reactions and 4 genes.
The model assigns no subsystems; reactions are grouped by the KEGG pathway of their KEGG reaction, so a group may be only a fragment of its pathway. Arrows are two-way because the pipeline did not curate directions.

- (6R)-5,10-methylenetetrahydrofolate + H2O + glycine <=> L-serine + (6S)-5,6,7,8-tetrahydrofolate in the intracellular. 5,10-Methylenetetrahydrofolate:glycine hydroxymethyltransferase (EC 2.1.2.1), encoded by SAA6159_02027 or SAA6159_01472.
- H2O + gamma-Glutamyl-beta-cyanoalanine <=> H(+) + 3-cyano-L-alaninate + L-glutamate in the intracellular. (5-Glutamyl)-peptide:amino-acid 5-glutamyltransferase (EC 2.3.2.2), encoded by SAA6159_00184.
- H2O + gamma-glutamyl-beta-aminopropiononitrile <=> β-aminopropionitrile + L-glutamate in the intracellular. gamma-Glutamyl-beta-aminopropiononitrile amidohydrolase (EC 2.3.2.2), encoded by SAA6159_00184.
- NH4(+) + L-aspartate(1-) <=> L-asparagine zwitterion + H2O in the intracellular. L-Asparagine amidohydrolase (EC 3.5.1.1, 3.5.1.38, 3.5.5.4), encoded by SAA6159_01342.
- H(+) + diphosphate(3-) + AMP + L-asparagine zwitterion <=> NH4(+) + ATP + L-aspartate(1-) in the intracellular. L-aspartate:ammonia ligase (AMP-forming) (EC 6.3.1.1, 6.3.5.4), encoded by SAA6159_01342.